S74_minglc_871_04-11-2021 (andreas-wagner-uzh/community-assembly-2022): genome-scale metabolic model of an organism or community that the file does not name
File S74_minglc_871_04-11-2021.xml in the GitHub repository andreas-wagner-uzh/community-assembly-2022.

The model has 2163 reactions, 5616 metabolites and 0 genes. Metabolites by compartment: cytosol 4836, periplasm 447, extracellular space 333.
The model file names no subsystems; reactions are grouped by the subsystem or pathway that their identifiers have in BiGG, VMH, KEGG or MetaCyc, so a group may be only a fragment of its pathway.

Subsystems (reactions, genes):
- Transport: 775, 0
- Reactions with no subsystem: 742, 0
- Exchange and demand reactions: 315, 0
- Arginine and proline metabolism: 16, 0
- Purine metabolism: 12, 0
- Tyrosine metabolism: 12, 0
- Cysteine and methionine metabolism: 12, 0
- Pyrimidine metabolism: 10, 0
- Phenylalanine metabolism: 9, 0
- Glycolysis / Gluconeogenesis: 8, 0
- Butanoate metabolism: 8, 0
- Benzoate degradation: 8, 0
- Caffeine metabolism: 8, 0
- Ubiquinone and other terpenoid-quinone biosynthesis: 7, 0
- Ascorbate and aldarate metabolism: 7, 0
- Sulfur metabolism: 7, 0
- Pentose and glucuronate interconversions: 7, 0
- Tryptophan metabolism: 7, 0
- Fructose and mannose metabolism: 7, 0
- Glycerophospholipid metabolism: 6, 0
- Phenylalanine, tyrosine and tryptophan biosynthesis: 6, 0
- Glycine, serine and threonine metabolism: 6, 0
- Lysine degradation: 6, 0
- Pentose phosphate pathway: 6, 0
- Carotenoid biosynthesis: 6, 0
- Glyoxylate and dicarboxylate metabolism: 5, 0
- Lysine biosynthesis: 5, 0
- Pyruvate metabolism: 5, 0
- Tropane, piperidine and pyridine alkaloid biosynthesis: 5, 0
- Folate biosynthesis: 5, 0
- Alanine, aspartate and glutamate metabolism: 4, 0
- Histidine metabolism: 4, 0
- Amino sugar and nucleotide sugar metabolism: 4, 0
- Phenylpropanoid biosynthesis: 4, 0
- Nicotinate and nicotinamide metabolism: 4, 0
- One carbon pool by folate: 3, 0
- Valine, leucine and isoleucine biosynthesis: 3, 0
- Streptomycin biosynthesis: 3, 0
- Vitamin B6 metabolism: 3, 0
- Steroid hormone biosynthesis: 3, 0
- Primary bile acid biosynthesis: 3, 0
- Galactose metabolism: 3, 0
- Toluene degradation: 3, 0
- Valine, leucine and isoleucine degradation: 3, 0
- Methane metabolism: 3, 0
- Propanoate metabolism: 3, 0
- Steroid biosynthesis: 2, 0
- D-Glutamine and D-glutamate metabolism: 2, 0
- glycolate and glyoxylate degradation III: 2, 0
- Aminobenzoate degradation: 2, 0
- Pantothenate and CoA biosynthesis: 2, 0
- Flavonoid biosynthesis: 2, 0
- Fatty acid elongation: 2, 0
- Cyanoamino acid metabolism: 2, 0
- Spodoptera littoralis pheromone biosynthesis: 2, 0
- C5-Branched dibasic acid metabolism: 2, 0
- beta-Alanine metabolism: 2, 0
- Chloroalkane and chloroalkene degradation: 2, 0
- Citrate cycle (TCA cycle): 2, 0
- Phosphonate and phosphinate metabolism: 2, 0
- Retinol metabolism: 2, 0
- Riboflavin metabolism: 2, 0
- Nitrogen metabolism: 1, 0
- oxalate biosynthesis: 1, 0
- arachidonate metabolites biosynthesis: 1, 0
- acetyl-CoA fermentation to butanoate II: 1, 0
- formaldehyde oxidation II (glutathione-dependent): 1, 0
- bile acid biosynthesis, neutral pathway: 1, 0
- Starch and sucrose metabolism: 1, 0
- D-sorbitol biosynthesis I: 1, 0
- Carbon fixation pathways in prokaryotes: 1, 0
- sorbitol biosynthesis II: 1, 0
- Chlorocyclohexane and chlorobenzene degradation: 1, 0
- cinchona alkaloids biosynthesis: 1, 0
- tetrahydropteridine recycling: 1, 0
- superpathway of pentose and pentitol degradation: 1, 0
- Carbon fixation in photosynthetic organisms: 1, 0
- Porphyrin and chlorophyll metabolism: 1, 0
- Terpenoid backbone biosynthesis: 1, 0
- L-methionine degradation II: 1, 0
- beta-pyrazole-1-ylalanine biosynthesis: 1, 0
- erythro-tetrahydrobiopterin biosynthesis I: 1, 0
- L-cysteine biosynthesis III (from L-homocysteine): 1, 0
- phytyl diphosphate biosynthesis: 1, 0
- Penicillin and cephalosporin biosynthesis: 1, 0
- Styrene degradation: 1, 0
- Dioxin degradation: 1, 0
- Thiamine metabolism: 1, 0
- propene degradation: 1, 0
- Taurine and hypotaurine metabolism: 1, 0
- D-Arginine and D-ornithine metabolism: 1, 0
- cyanurate degradation: 1, 0
- Fatty Acid Degradation: 1, 0
- trehalose degradation V: 1, 0
- D-Alanine metabolism: 1, 0
- Biosynthesis of unsaturated fatty acids: 1, 0
- Xylene degradation: 1, 0
- L-proline biosynthesis II (from arginine): 1, 0
- DDT degradation: 1, 0
- Insect hormone biosynthesis: 1, 0
- N-methyl-Δ1-pyrrolinium cation biosynthesis: 1, 0
- Fluorobenzoate degradation: 1, 0

Biomass reaction ECOLI_1_Biomass: H2O [cytosol] + ATP [cytosol] + NAD [cytosol] + NADP [cytosol] + CoA [cytosol] + FAD [cytosol] + Pyridoxal phosphate [cytosol] + S-Adenosyl-L-methionine [cytosol] + Fe2+ [cytosol] + L-Glutamate [cytosol] + Heme [cytosol] + Manganese [cytosol] + Glycine [cytosol] + Zn2+ [cytosol] + L-Alanine [cytosol] + GTP [cytosol] + L-Lysine [cytosol] + L-Aspartate [cytosol] + Sulfate [cytosol] + L-Arginine [cytosol] + CTP [cytosol] + L-Glutamine [cytosol] + L-Serine [cytosol] + TPP [cytosol] + L-Methionine [cytosol] + UTP [cytosol] + Ca2+ [cytosol] + L-Tryptophan [cytosol] + L-Phenylalanine [cytosol] + L-Tyrosine [cytosol] + L-Cysteine [cytosol] + Tetrahydrofolate [cytosol] + C00115 [cytosol] + L-Leucine [cytosol] + dATP [cytosol] + L-Histidine [cytosol] + 5-10-Methylenetetrahydrofolate [cytosol] + L-Proline [cytosol] + L-Asparagine [cytosol] + Co2+ [cytosol] + L-Valine [cytosol] + L-Threonine [cytosol] + 10-Formyltetrahydrofolate [cytosol] + K+ [cytosol] + Riboflavin [cytosol] + dGTP [cytosol] + Mg [cytosol] + L-Isoleucine [cytosol] + dCTP [cytosol] + TTP [cytosol] + Siroheme [cytosol] + NH3 [cytosol] + C03543 [cytosol] + 2-Octaprenyl-6-hydroxyphenol [cytosol] + kdo2-lipid iva [extracellular space] + Molybdate [cytosol] + cu2 [cytosol] + fe3 [cytosol] + murein5px4p [periplasm] + Phosphatidylethanolamine (dihexadecanoyl, n-C16:0) [cytosol] + pe160 [periplasm] + Phosphatidylethanolamine (dihexadec-9enoyl, n-C16:1) [cytosol] + pe161 [periplasm] => ADP [cytosol] + Phosphate [cytosol] + PPi [cytosol] + H+ [cytosol]

Biomass reaction E. coli biomass objective function (iJO1366) - WT - with 53.95 GAM estimate: 0.000223 2-Demethylmenaquinol 8 [cytosol] + 2.5e-05 [2Fe-2S] iron-sulfur cluster [cytosol] + 0.000248 [4Fe-4S] iron-sulfur cluster [cytosol] + 48.7529 H2O [cytosol] + 54.12 ATP [cytosol] + 0.001787 NAD [cytosol] + 4.5e-05 NADH [cytosol] + 0.000335 NADPH [cytosol] + 0.000112 NADP [cytosol] + 0.000168 CoA [cytosol] + 0.000223 FAD [cytosol] + 0.000223 Pyridoxal phosphate [cytosol] + 0.000223 S-Adenosyl-L-methionine [cytosol] + 0.006388 Fe2+ [cytosol] + 0.000279 Acetyl-CoA [cytosol] + 0.255712 L-Glutamate [cytosol] + 0.000223 Heme [cytosol] + 0.000658 Manganese [cytosol] + 0.595297 Glycine [cytosol] + 0.000324 Zn2+ [cytosol] + 0.499149 L-Alanine [cytosol] + 0.209121 GTP [cytosol] + 0.333448 L-Lysine [cytosol] + 0.234232 L-Aspartate [cytosol] + 0.000223 GSH [cytosol] + 0.004126 Sulfate [cytosol] + 0.28742 L-Arginine [cytosol] + 0.129799 CTP [cytosol] + 0.255712 L-Glutamine [cytosol] + 0.209684 L-Serine [cytosol] + 0.000223 TPP [cytosol] + 0.149336 L-Methionine [cytosol] + 0.140101 UTP [cytosol] + 0.004952 Ca2+ [cytosol] + 0.055234 L-Tryptophan [cytosol] + 0.180021 L-Phenylalanine [cytosol] + 0.133993 L-Tyrosine [cytosol] + 3.1e-05 Malonyl-CoA [cytosol] + 9.8e-05 Succinyl-CoA [cytosol] + 0.088988 L-Cysteine [cytosol] + 0.000223 Tetrahydrofolate [cytosol] + 2e-06 btn [cytosol] + 0.437778 L-Leucine [cytosol] + 0.024805 dATP [cytosol] + 0.03327 Putrescine [cytosol] + 0.092056 L-Histidine [cytosol] + 0.000223 5-10-Methylenetetrahydrofolate [cytosol] + 0.214798 L-Proline [cytosol] + 0.234232 L-Asparagine [cytosol] + 2.4e-05 Co2+ [cytosol] + 0.154187 glycogen [cytosol] + 0.411184 L-Valine [cytosol] + 0.246506 L-Threonine [cytosol] + 0.000223 adocbl [cytosol] + 0.000223 10-Formyltetrahydrofolate [cytosol] + 0.18569 K+ [cytosol] + 0.000223 chor [cytosol] + 0.000223 Riboflavin [cytosol] + 0.025612 dGTP [cytosol] + 0.000307 ni2 [cytosol] + 0.008253 Mg [cytosol] + 0.006744 Spermidine [cytosol] + 0.000223 QH2 [cytosol] + 0.282306 L-Isoleucine [cytosol] + 0.000223 5mthf [cytosol] + 0.025612 dCTP [cytosol] + 0.024805 TTP [cytosol] + 0.004952 cl [cytosol] + 0.000223 Siroheme [cytosol] + 0.012379 NH3 [cytosol] + 5.5e-05 udcpdp [cytosol] + 0.000223 Menaquinol [cytosol] + 7e-06 Molybdate [cytosol] + 0.000116 Bis-molybdopterin guanine dinucleotide [cytosol] + 0.002944 clpn160 [periplasm] + 0.00229 clpn161 [periplasm] + 0.00118 clpn181 [periplasm] + 0.008151 colipa [extracellular space] + 0.000674 cu2 [cytosol] + 0.000223 Enterochelin [cytosol] + 0.007428 fe3 [cytosol] + 0.000223 Heme O C49H56FeN4O5 [cytosol] + 3e-06 Lipoate (protein bound) [cytosol] + 7e-06 Molybdopterin cytosine dinucleotide [cytosol] + 7e-06 Molybdopterin guanine dinucleotide [cytosol] + 0.001345 murein3p3p [periplasm] + 0.000605 murein3px4p [periplasm] + 0.005381 murein4p4p [periplasm] + 0.005448 murein4px4p [periplasm] + 0.000673 murein4px4px4p [periplasm] + 0.012366 Phosphatidylethanolamine (dihexadecanoyl, n-C16:0) [cytosol] + 0.031798 pe160 [periplasm] + 0.009618 Phosphatidylethanolamine (dihexadec-9enoyl, n-C16:1) [cytosol] + 0.024732 pe161 [periplasm] + 0.004957 Phosphatidylethanolamine (dioctadec-11-enoyl, n-C18:1) [cytosol] + 0.012747 pe181 [periplasm] + 0.005707 Phosphatidylglycerol (dihexadecanoyl, n-C16:0) [cytosol] + 0.004892 pg160 [periplasm] + 0.004439 Phosphatidylglycerol (dihexadec-9-enoyl, n-C16:1) [cytosol] + 0.003805 pg161 [periplasm] + 0.002288 Phosphatidylglycerol (dioctadec-11-enoyl, n-C18:1) [cytosol] + 0.001961 pg181 [periplasm] => 53.95 ADP [cytosol] + 53.9459 Phosphate [cytosol] + 0.749831 PPi [cytosol] + 53.95 H+ [cytosol]